Sulfur metabolism in Acinetobacter sp SH024
Subsystem of AGORA2 Acinetobacter sp SH024, a genome-scale metabolic model of Acinetobacter sp SH024, version 2.01. It holds 6 reactions and 8 genes.

reaction | equation | compartment | EC | gene rule | PMID
Sulfate adenyltransferase | ATP + GTP + Water + sulfate -> 5-adenylyl sulfate(2-) + GDP + hydrogenphosphate + Diphosphate | cytosol | 2.7.7.4 | HMPREF0013_RS10970 and HMPREF0013_RS10975 | -
sulfite reductase (NADPH2) | 3 Water + Hydrogen sulfide + 3 Nicotinamide adenine dinucleotide phosphate <-> 5 proton + 3 Nicotinamide adenine dinucleotide phosphate - reduced + Sulfite | cytosol | 1.8.2.2 | unknown gene and HMPREF0013_RS21920 | -
Taurine dioxygenase | 2-Oxoglutarate + O2 + Taurine -> Aminoacetaldehyde + Carbon dioxide + proton + Sulfite + Succinate | cytosol | 1.14.11.17 | HMPREF0013_RS08460 | -
FMN-dependent monooxygenase taurine | Reduced FMN + O2 + Taurine -> Aminoacetaldehyde + FMN + Water + proton + Sulfite | cytosol | - | HMPREF0013_RS23055 | -
AMP,sulfite:thioredoxin-disulfide oxidoreductase(adenosine-5-phosphosulfate-forming) | Water + Phosphoadenosine phosphosulfate + Reduced thioredoxin -> AMP + 2 proton + hydrogenphosphate + Sulfite + Oxidized thioredoxin | cytosol | 1.8.4.10 | HMPREF0013_RS21515 and HMPREF0013_RS21515 | -
Thioredoxin reductase (EC 1.8.1.9) | proton + Nicotinamide adenine dinucleotide phosphate - reduced + Oxidized thioredoxin <-> Nicotinamide adenine dinucleotide phosphate + Reduced thioredoxin | cytosol | 1.8.1.9 | HMPREF0013_RS18470 or HMPREF0013_RS11645 | -